One subsystem of Model Exported from COBRA Toolbox (emilpaulitz/PCM), a genome-scale metabolic model of an organism or community that the file does not name: 11 reactions and 18 genes.

- 2-Phosphoglycerate <=> H2O, water + Phosphoenolpyruvate in the chloroplast. 2-phospho-D-glycerate hydro-lyase (phosphoenolpyruvate-forming) (EC 4.2.1.11), encoded by ATShahdara_1G66280.
- H2O, water + Fructose 1,6-bisphosphate => Orthophosphate + 2 H+, proton + D-Fructose 6-phosphate in the chloroplast. D-Fructose-1,6-bisphosphate 1-phosphohydrolase (EC 3.1.3.11), encoded by ATShahdara_3G49800.
- Adenosine 5-triphosphate + H+, proton + D-Fructose 6-phosphate => Adenosine 5-diphosphate + Fructose 1,6-bisphosphate in the chloroplast. ATP:D-fructose-6-phosphate 1-phosphotransferase (EC 2.7.1.11), encoded by ATShahdara_2G21640 or ATShahdara_5G60170.
- Adenosine 5-triphosphate + 3-Phosphoglycerate <=> Adenosine 5-diphosphate + 3-Phospho-D-glyceroyl phosphate in the chloroplast. ATP:3-phospho-D-glycerate 1-phosphotransferase (EC 2.7.2.3), encoded by ATShahdara_1G51520 or ATShahdara_3G20990.
- Adenosine 5-diphosphate + Phosphoenolpyruvate + H+, proton => Adenosine 5-triphosphate + Pyruvate in the chloroplast. Pyr kinase (EC 2.7.1.40), encoded by (ATShahdara_1G38980 and ATShahdara_3G32250) or (ATShahdara_3G32250 and ATShahdara_5G51760).
- H2O, water + Adenosine 5-triphosphate + Pyruvate => Orthophosphate + Adenosine 5-monophosphate + Phosphoenolpyruvate + 2 H+, proton in the chloroplast. ATP:pyruvate,water phosphotransferase (EC 2.7.9.2), no gene assigned. Evidence and GPR from Uniprot or BRENDA
- Nicotinamide adenine dinucleotide + Orthophosphate + Glyceraldehyde 3-phosphate <=> Nicotinamide adenine dinucleotide - reduced + H+, proton + 3-Phospho-D-glyceroyl phosphate in the chloroplast. D-glyceraldehyde-3-phosphate:NAD+ oxidoreductase (phosphorylating) (EC 1.2.1.12, 1.2.1.59), encoded by ATShahdara_1G25020 or ATShahdara_1G71490.
- Fructose 1,6-bisphosphate <=> 4 H+, proton + glycerone phosphate + Glyceraldehyde 3-phosphate in the chloroplast. D-fructose-1,6-bisphosphate D-glyceraldehyde-3-phosphate-lyase (glycerone-phosphate-forming) (EC 4.1.2.13), encoded by ATShahdara_2G10110 or ATShahdara_2G20670 or ATShahdara_4G45900.
- Glyceraldehyde 3-phosphate <=> glycerone phosphate in the chloroplast. D-glyceraldehyde-3-phosphate aldose-ketose-isomerase (EC 5.3.1.1), encoded by ATShahdara_2G20520.
- alpha-D-Glucose 6-phosphate <=> D-Fructose 6-phosphate in the chloroplast. alpha-D-Glucose 6-phosphate ketol-isomerase (EC 5.3.1.9), encoded by ATShahdara_4G31530.
- 2-Phosphoglycerate <=> 3-Phosphoglycerate in the chloroplast. D-phosphoglycerate 2,3-phosphomutase (EC 5.4.2.11, 5.4.2.12), encoded by ATShahdara_1G30550 or ATShahdara_1G70050.

Subsystem: MetaCyc:glycolysis I (from glucose 6-phosphate)